Exchange and demand reactions in Gardnerella vaginalis
Subsystem of 2702.335 (emmamglass/Gardnerella_Pangenome), a genome-scale metabolic model of Gardnerella vaginalis. It holds 45 reactions.

Boundary reactions, extracellular, both ways: Squalene 2,3-oxide; Glycerophosphoglycerol; K+; Dethiobiotin; Cl-; Co3+; L-Histidine; Tetrathionate; Mg; FADH2; Ca2+; TPP; Mn2+; Fe2+; 4MOP; Na+; 3MOP; H+; mql7; Ubiquinone-8; Sulfite; O2; L-Alanine; L-Arginine; L-Asparagine; L-Aspartate; L-Cysteine; L-Glutamine; L-Glutamate; Glycine; L-Isoleucine; L-Leucine; L-Lysine; L-Methionine; L-Phenylalanine; L-Proline; L-Serine; L-Threonine; L-Tryptophan; L-Tyrosine; L-Valine; D-Glucose; Co2+; Histidine.
Boundary reactions, cytosol, leaves the system: Biomass.